# Citrate cycle (TCA cycle) - Thalassotalea sp. LPB0316
KEGG pathway thab00020
Organism: Thalassotalea sp. LPB0316 (Prokaryotes > Bacteria > other Gammaproteobacteria > Thalassotalea)
The steps and any description are KEGG's general ones. This genome's genes are matched to them by orthology.
Class: Metabolism > Carbohydrate metabolism

The citrate cycle (TCA cycle, Krebs cycle) is an important aerobic pathway for the final steps of the oxidation of carbohydrates and fatty acids. The cycle starts with acetyl-CoA, the activated form of acetate, derived from glycolysis and pyruvate oxidation for carbohydrates and from beta oxidation of fatty acids. The two-carbon acetyl group in acetyl-CoA is transferred to the four-carbon compound of oxaloacetate to form the six-carbon compound of citrate. In a series of reactions two carbons in citrate are oxidized to CO2 and the reaction pathway supplies NADH for use in the oxidative phosphorylation and other metabolic processes. The pathway also supplies important precursor metabolites including 2-oxoglutarate. At the end of the cycle the remaining four-carbon part is transformed back to oxaloacetate. According to the genome sequence data, many organisms seem to lack genes for the full cycle, but contain genes for specific segments.

## Citrate cycle (TCA cycle, Krebs cycle) (module M00009, complete in this genome)
Step 1: Acetyl-CoA + Oxaloacetate <=> Citrate. Citrate + CoA <=> Acetyl-CoA + H2O + Oxaloacetate (R00351, EC 2.3.3.1, 2.3.3.5). Catalysed by citrate synthase: LP316_08000; 2-methylcitrate synthase: prpC (LP316_10835).
Step 2: Citrate <=> Isocitrate. Citrate <=> cis-Aconitate + H2O (R01325, EC 4.2.1.3). Catalysed by aconitate hydratase 2 / 2-methylisocitrate dehydratase: acnB (LP316_00720), LP316_00725. Then: Isocitrate <=> cis-Aconitate + H2O (R01900, EC 4.2.1.3). Catalysed by aconitate hydratase 2 / 2-methylisocitrate dehydratase: acnB, LP316_00725. Alternatively: Citrate <=> Isocitrate (R01324, EC 4.2.1.3). Catalysed by aconitate hydratase 2 / 2-methylisocitrate dehydratase: acnB, LP316_00725.
Step 3: Isocitrate => 2-Oxoglutarate. Isocitrate + NADP+ <=> Oxalosuccinate + NADPH + H+ (R01899, EC 1.1.1.42). Catalysed by isocitrate dehydrogenase: LP316_11310, icd (LP316_12060). Then: Oxalosuccinate <=> 2-Oxoglutarate + CO2 (R00268, EC 1.1.1.42). Catalysed by isocitrate dehydrogenase: LP316_11310, icd. Alternatively: Isocitrate + NADP+ <=> 2-Oxoglutarate + CO2 + NADPH + H+ (R00267, EC 1.1.1.42). Catalysed by isocitrate dehydrogenase: LP316_11310, icd. Alternatively: Isocitrate + NAD+ <=> 2-Oxoglutarate + CO2 + NADH + H+ (R00709, EC 1.1.1.41). Catalysed by isocitrate dehydrogenase (NAD+): LP316_09190.
Step 4: 2-Oxoglutarate + Enzyme N6-(lipoyl)lysine => [Dihydrolipoyllysine-residue succinyltransferase] S-succinyldihydrolipoyllysine. 2-Oxoglutarate + Thiamin diphosphate <=> 3-Carboxy-1-hydroxypropyl-ThPP + CO2 (R00621, EC 1.2.4.2). Catalysed by 2-oxoglutarate dehydrogenase E1 component: LP316_08025. Then: 3-Carboxy-1-hydroxypropyl-ThPP + Enzyme N6-(lipoyl)lysine <=> [Dihydrolipoyllysine-residue succinyltransferase] S-succinyldihydrolipoyllysine + Thiamin diphosphate (R03316, EC 1.2.4.2). Catalysed by 2-oxoglutarate dehydrogenase E1 component: LP316_08025. Alternatively: 2-Oxoglutarate + Enzyme N6-(lipoyl)lysine <=> [Dihydrolipoyllysine-residue succinyltransferase] S-succinyldihydrolipoyllysine + CO2 (R01700, EC 1.2.4.2). Catalysed by 2-oxoglutarate dehydrogenase E1 component: LP316_08025.
Step 5: [Dihydrolipoyllysine-residue succinyltransferase] S-succinyldihydrolipoyllysine <=> Succinyl-CoA + Enzyme N6-(dihydrolipoyl)lysine. Succinyl-CoA + Enzyme N6-(dihydrolipoyl)lysine <=> CoA + [Dihydrolipoyllysine-residue succinyltransferase] S-succinyldihydrolipoyllysine (R02570, EC 2.3.1.61). Catalysed by 2-oxoglutarate dehydrogenase E2 component (dihydrolipoamide succinyltransferase): odhB (LP316_08030).
Step 6: Enzyme N6-(dihydrolipoyl)lysine <=> Enzyme N6-(lipoyl)lysine. Enzyme N6-(dihydrolipoyl)lysine + NAD+ <=> Enzyme N6-(lipoyl)lysine + NADH + H+ (R07618, EC 1.8.1.4). Catalysed by dihydrolipoyl dehydrogenase: lpdA (LP316_00745).
Step 7: Succinyl-CoA <=> Succinate. ATP + Succinate + CoA <=> ADP + Orthophosphate + Succinyl-CoA (R00405, EC 6.2.1.5). Catalysed by succinyl-CoA synthetase alpha subunit: sucD (LP316_08050); succinyl-CoA synthetase beta subunit: sucC (LP316_08045).
Step 8: Succinate <=> Fumarate. Quinone + Succinate <=> Hydroquinone + Fumarate (R02164, EC 1.3.5.1). Catalysed by succinate dehydrogenase flavoprotein subunit: sdhA (LP316_08015); succinate dehydrogenase iron-sulfur subunit: LP316_08020; succinate dehydrogenase cytochrome b subunit: sdhC (LP316_08005); succinate dehydrogenase membrane anchor subunit: sdhD (LP316_08010).
Step 9: Fumarate <=> (S)-Malate. (S)-Malate <=> Fumarate + H2O (R01082, EC 4.2.1.2). Catalysed by fumarate hydratase, class I: LP316_12720.
Step 10: (S)-Malate <=> Oxaloacetate. (S)-Malate + NAD+ <=> Oxaloacetate + NADH + H+ (R00342, EC 1.1.1.37). Catalysed by malate dehydrogenase: mdh (LP316_04840).

## Pyruvate oxidation, pyruvate => acetyl-CoA (module M00307, complete in this genome)
Step 1: Pyruvate + Thiamin diphosphate => 2-(alpha-Hydroxyethyl)thiamine diphosphate. Pyruvate + Thiamin diphosphate <=> 2-(alpha-Hydroxyethyl)thiamine diphosphate + CO2 (R00014, EC 1.2.4.1). Catalysed by pyruvate dehydrogenase E1 component: aceE (LP316_00755).
Step 2: 2-(alpha-Hydroxyethyl)thiamine diphosphate + Enzyme N6-(lipoyl)lysine <=> [Dihydrolipoyllysine-residue acetyltransferase] S-acetyldihydrolipoyllysine + Thiamin diphosphate (R03270, EC 1.2.4.1). Catalysed by pyruvate dehydrogenase E1 component: aceE.
Step 3: [Dihydrolipoyllysine-residue acetyltransferase] S-acetyldihydrolipoyllysine <=> Acetyl-CoA + Enzyme N6-(dihydrolipoyl)lysine. Acetyl-CoA + Enzyme N6-(dihydrolipoyl)lysine <=> CoA + [Dihydrolipoyllysine-residue acetyltransferase] S-acetyldihydrolipoyllysine (R02569, EC 2.3.1.12). Catalysed by pyruvate dehydrogenase E2 component (dihydrolipoyllysine-residue acetyltransferase): aceF (LP316_00750).
* Alternative to steps 1-3: Pyruvate => Acetyl-CoA. Pyruvate + CoA + NAD+ <=> Acetyl-CoA + CO2 + NADH + H+ (R00209, EC 1.2.1.104). Catalysed by pyruvate dehydrogenase E1 component: aceE; dihydrolipoyl dehydrogenase: lpdA; pyruvate dehydrogenase E2 component (dihydrolipoyllysine-residue acetyltransferase): aceF.
Step 4: Enzyme N6-(dihydrolipoyl)lysine <=> Enzyme N6-(lipoyl)lysine. Reaction R07618 (lpdA), as in step 6 of module M00009.

## Further reactions
* Oxaloacetate => Phosphoenolpyruvate. ATP + Oxaloacetate <=> ADP + Phosphoenolpyruvate + CO2 (R00341, EC 4.1.1.49). Catalysed by phosphoenolpyruvate carboxykinase (ATP): pckA (LP316_04595).

## Compounds on the reference map, across all species
Pyruvate; Acetyl-CoA; 2-Oxoglutarate; Oxaloacetate; Succinate; Thiamin diphosphate; Phosphoenolpyruvate; Succinyl-CoA; Fumarate; (S)-Malate; Citrate; Isocitrate; cis-Aconitate; 2-(alpha-Hydroxyethyl)thiamine diphosphate; Oxalosuccinate; 3-Carboxy-1-hydroxypropyl-ThPP; Enzyme N6-(lipoyl)lysine; Enzyme N6-(dihydrolipoyl)lysine; [Dihydrolipoyllysine-residue succinyltransferase] S-succinyldihydrolipoyllysine; [Dihydrolipoyllysine-residue acetyltransferase] S-acetyldihydrolipoyllysine

## Modules complete in this genome
* Citrate cycle, first carbon oxidation, oxaloacetate => 2-oxoglutarate (M00010)
* Citrate cycle, second carbon oxidation, 2-oxoglutarate => oxaloacetate (M00011)
* Gluconeogenesis, oxaloacetate => fructose-6P (M00003)
* Citrate cycle (TCA cycle, Krebs cycle) (M00009)
* Pyruvate oxidation, pyruvate => acetyl-CoA (M00307)
* Methylcitrate cycle (M00982)

## Related pathways
* Glycolysis / Gluconeogenesis; Fatty acid biosynthesis; Fatty acid degradation; Oxidative phosphorylation; Arginine biosynthesis; Alanine, aspartate and glutamate metabolism; Valine, leucine and isoleucine degradation; Tyrosine metabolism; D-Amino acid metabolism; Glyoxylate and dicarboxylate metabolism
